A KEGG organism pathway
Organism: Moraxella catarrhalis 25239 (Prokaryotes > Bacteria > other Gammaproteobacteria > Moraxella)
Derived from the reference map by orthology, which does not show that the pathway is active here.

Reaction sequence 1 (genes listed for only part of it):
Step 1: Nitrate => Nitrite. Nitrite + Acceptor + H2O <=> Nitrate + Reduced acceptor (R00798, EC 1.7.99.-). Catalysed by nitrate reductase / nitrite oxidoreductase, alpha subunit: narG (MC25239_00723); nitrate reductase / nitrite oxidoreductase, beta subunit: narH (MC25239_00724); nitrate reductase gamma subunit: narV (MC25239_00726).
Step 2: Nitrite => Nitric oxide. Nitric oxide + H2O + Ferricytochrome c <=> Nitrite + Ferrocytochrome c + H+ (R00783, EC 1.7.2.1). Catalysed by nitrite reductase (NO-forming): aniA (MC25239_00170). Alternatively: Nitric oxide + H2O + Oxidized azurin <=> Nitrite + Reduced azurin + H+ (R00785, EC 1.7.2.1). Catalysed by nitrite reductase (NO-forming): aniA.
Step 3: Nitric oxide => Nitrous oxide. 2 Nitric oxide + 2 Ferrocytochrome c + 2 H+ <=> Nitrous oxide + 2 Ferricytochrome c + H2O (R00294, EC 1.7.2.5). Catalysed by nitric oxide reductase subunit B: norB (MC25239_00168).
Step 4: Nitrous oxide => Nitrogen. Reaction R02804. No gene is listed for this step.

Further reactions:
- Nitrate => Nitrite. Nitrate + Hydroquinone <=> Nitrite + Quinone + H2O (R09497, EC 1.7.5.1). Catalysed by nitrate reductase / nitrite oxidoreductase, alpha subunit: narG; nitrate reductase / nitrite oxidoreductase, beta subunit: narH; nitrate reductase gamma subunit: narV.

Name of this pathway: Nitrogen cycle - Moraxella catarrhalis 25239
KEGG pathway mcat01310
Class: Pathway map

This map is essentially the same as map00910 Nitrogen metabolism, but an emphasis here is how chemical compounds are transformed as a biogeochemical cycle and how different microorganisms are involved in specific transformation processes represented by KEGG module M numbers. They include: nitrogen fixation of converting atmospheric nitrogen to ammonia by diazotrophs, such as Rhizobium and Klebsiella, nitrification or oxidation of ammonia to nitrite and nitrate by denitrifying bacteria, such as Nitrosospira, denitrification or reduction of nitrate ultimately to molecular nitrogen by denitrifying bacteria, such as Pseudomonas, dissimilatory nitrate reduction from nitrate to ammonia by many bacteria including Enterobacteria, and annamox or anaerobic ammonium oxidation for conversion of nitrite and ammonium ion directly to molecular nitrogen by certain Planctomycetota. In the nitrogen cycle, eukaryotes are involved only in the energy-consuming assimilatory nitrate reduction. More details of organism groups responsible for each transformation step can be viewed from Taxonomy mapping.
